Organism: Homo sapiens

Associated metabolites
SM(d18:1/23:0); SM(d18:1/24:1(15Z)); N-Glycoloylganglioside GM2; N-Glycoloylganglioside GM1; Ganglioside GM3 (d18:1/12:0); Ganglioside GM3 (d18:1/9Z-18:1); Ganglioside GM3 (d18:1/16:0); Ganglioside GM3 (d18:1/18:0); Ganglioside GM3 (d18:1/20:0); Ganglioside GM3 (d18:1/22:0); Ganglioside GM3 (d18:1/24:1(15Z)); Ganglioside GM3 (d18:1/26:1(17Z))); Ganglioside GM3 (d18:1/26:0); Ganglioside GM3 (d18:1/24:0); Ganglioside GM3 (d18:1/25:0); Ganglioside GM1 (18:1/12:0); Ganglioside GM1 (18:1/9Z-18:1); Ganglioside GM1 (18:1/16:0); Ganglioside GM1 (18:1/18:0); Ganglioside GM1 (18:1/20:0); Ganglioside GM1 (18:1/22:0); Ganglioside GM1 (d18:1/24:1(15Z)); Ganglioside GM1 (d18:1/26:1(17Z))); Ganglioside GM1 (d18:1/26:0); Ganglioside GM1 (d18:1/24:0); Ganglioside GM1 (d18:1/25:0); Ganglioside GM2 (d18:1/12:0); Ganglioside GM2 (d18:1/9Z-18:1); Ganglioside GM2 (d18:1/16:0); Ganglioside GM2 (d18:1/18:0); Ganglioside GM2 (d18:1/20:0); Ganglioside GM2 (d18:1/22:0); Ganglioside GM2 (d18:1/24:1(15Z)); Ganglioside GM2 (d18:1/26:1(17Z)); Ganglioside GM2 (d18:1/26:0); Ganglioside GM2 (d18:1/24:0); Ganglioside GM2 (d18:1/25:0); Ganglioside GM1 (d18:0/12:0); Ganglioside GM1 (d18:0/14:0); Ganglioside GM1 (d18:0/16:0); Ganglioside GM1 (d18:0/18:0); Ganglioside GM1 (d18:0/18:1(11Z)); Ganglioside GM1 (d18:0/18:1(9Z)); Ganglioside GM1 (d18:0/20:0); Ganglioside GM1 (d18:0/22:0); Ganglioside GM1 (d18:0/22:1(13Z)); Ganglioside GM1 (d18:0/23:0); Ganglioside GM1 (d18:0/24:0); Ganglioside GM1 (d18:0/24:1(15Z)); Ganglioside GM1 (d18:0/25:0); Ganglioside GM1 (d18:0/26:0); Ganglioside GM1 (d18:0/26:1(17Z)); Ganglioside GM1 (d18:1/14:0); Ganglioside GM1 (d18:1/18:1(11Z)); Ganglioside GM1 (d18:1/22:1(13Z)); Ganglioside GM1 (d18:1/23:0); Ganglioside GM2 (d18:0/12:0); Ganglioside GM2 (d18:0/14:0); Ganglioside GM2 (d18:0/16:0); Ganglioside GM2 (d18:0/18:0); Ganglioside GM2 (d18:0/18:1(11Z)); Ganglioside GM2 (d18:0/18:1(9Z)); Ganglioside GM2 (d18:0/20:0); Ganglioside GM2 (d18:0/22:0); Ganglioside GM2 (d18:0/22:1(13Z)); Ganglioside GM2 (d18:0/23:0); Ganglioside GM2 (d18:0/24:0); Ganglioside GM2 (d18:0/24:1(15Z)); Ganglioside GM2 (d18:0/25:0); Ganglioside GM2 (d18:0/26:0); Ganglioside GM2 (d18:0/26:1(17Z)); Ganglioside GM2 (d18:1/14:0); Ganglioside GM2 (d18:1/18:1(11Z)); Ganglioside GM2 (d18:1/22:1(13Z)); Ganglioside GM2 (d18:1/23:0); Ganglioside GM3 (d18:0/12:0); Ganglioside GM3 (d18:0/14:0); Ganglioside GM3 (d18:0/16:0); Ganglioside GM3 (d18:0/18:0); Ganglioside GM3 (d18:0/18:1(11Z)); Ganglioside GM3 (d18:0/18:1(9Z)); Ganglioside GM3 (d18:0/20:0); Ganglioside GM3 (d18:0/22:0); Ganglioside GM3 (d18:0/22:1(13Z)); Ganglioside GM3 (d18:0/23:0); Ganglioside GM3 (d18:0/24:0); Ganglioside GM3 (d18:0/24:1(15Z)); Ganglioside GM3 (d18:0/25:0); Ganglioside GM3 (d18:0/26:0); Ganglioside GM3 (d18:0/26:1(17Z)); Ganglioside GM3 (d18:1/14:0); Ganglioside GM3 (d18:1/18:1(11Z)); Ganglioside GM3 (d18:1/22:1(13Z)); Ganglioside GM3 (d18:1/23:0); Ganglioside GT1b (d18:0/12:0); Ganglioside GT1b (d18:0/14:0); Ganglioside GT1b (d18:0/16:0); Ganglioside GT1b (d18:0/18:0); Ganglioside GT1b (d18:0/18:1(11Z)); Ganglioside GT1b (d18:0/18:1(9Z)); Ganglioside GT1b (d18:0/20:0); Ganglioside GT1b (d18:0/22:0); Ganglioside GT1b (d18:0/22:1(13Z)); Ganglioside GT1b (d18:0/23:0); Ganglioside GT1b (d18:0/24:0); Ganglioside GT1b (d18:0/24:1(15Z)); Ganglioside GT1b (d18:0/25:0); Ganglioside GT1b (d18:0/26:0); Ganglioside GT1b (d18:0/26:1(17Z)); Ganglioside GT1b (d18:1/12:0); Ganglioside GT1b (d18:1/14:0); Ganglioside GT1b (d18:1/16:0); Ganglioside GT1b (d18:1/18:0); Ganglioside GT1b (d18:1/18:1(11Z)); Ganglioside GT1b (d18:1/18:1(9Z)); Ganglioside GT1b (d18:1/20:0); Ganglioside GT1b (d18:1/22:0); Ganglioside GT1b (d18:1/22:1(13Z)); Ganglioside GT1b (d18:1/23:0); Ganglioside GT1b (d18:1/24:0); Ganglioside GT1b (d18:1/24:1(15Z)); Ganglioside GT1b (d18:1/25:0); Ganglioside GT1b (d18:1/26:0); Ganglioside GT1b (d18:1/26:1(17Z)); Ganglioside GT1c (d18:0/12:0); Ganglioside GT1c (d18:0/14:0); Ganglioside GT1c (d18:0/16:0); Ganglioside GT1c (d18:0/18:0); Ganglioside GT1c (d18:0/18:1(11Z)); Ganglioside GT1c (d18:0/18:1(9Z)); Ganglioside GT1c (d18:0/20:0); Ganglioside GT1c (d18:0/22:0); Ganglioside GT1c (d18:0/22:1(13Z)); Ganglioside GT1c (d18:0/23:0); Ganglioside GT1c (d18:0/24:0); Ganglioside GT1c (d18:0/24:1(15Z)); Ganglioside GT1c (d18:0/25:0); Ganglioside GT1c (d18:0/26:0); Ganglioside GT1c (d18:0/26:1(17Z)); Ganglioside GT1c (d18:1/12:0); Ganglioside GT1c (d18:1/14:0); Ganglioside GT1c (d18:1/16:0); Ganglioside GT1c (d18:1/18:0); Ganglioside GT1c (d18:1/18:1(11Z)); Ganglioside GT1c (d18:1/18:1(9Z)); Ganglioside GT1c (d18:1/20:0); Ganglioside GT1c (d18:1/22:0); Ganglioside GT1c (d18:1/22:1(13Z)); Ganglioside GT1c (d18:1/23:0); Ganglioside GT1c (d18:1/24:0); Ganglioside GT1c (d18:1/24:1(15Z)); Ganglioside GT1c (d18:1/25:0); Ganglioside GT1c (d18:1/26:0); Ganglioside GT1c (d18:1/26:1(17Z)); Ganglioside GT2 (d18:0/12:0); Ganglioside GT2 (d18:0/14:0); Ganglioside GT2 (d18:0/16:0); Ganglioside GT2 (d18:0/18:0); Ganglioside GT2 (d18:0/18:1(11Z)); Ganglioside GT2 (d18:0/18:1(9Z)); Ganglioside GT2 (d18:0/20:0); Ganglioside GT2 (d18:0/22:0); Ganglioside GT2 (d18:0/22:1(13Z)); Ganglioside GT2 (d18:0/23:0); Ganglioside GT2 (d18:0/24:0); Ganglioside GT2 (d18:0/24:1(15Z)); Ganglioside GT2 (d18:0/25:0); Ganglioside GT2 (d18:0/26:0); Ganglioside GT2 (d18:0/26:1(17Z)); Ganglioside GT2 (d18:1/12:0); Ganglioside GT2 (d18:1/14:0); Ganglioside GT2 (d18:1/16:0); Ganglioside GT2 (d18:1/18:0); Ganglioside GT2 (d18:1/18:1(11Z)); Ganglioside GT2 (d18:1/18:1(9Z)); Ganglioside GT2 (d18:1/20:0); Ganglioside GT2 (d18:1/22:0); Ganglioside GT2 (d18:1/22:1(13Z)); Ganglioside GT2 (d18:1/23:0); Ganglioside GT2 (d18:1/24:0); Ganglioside GT2 (d18:1/24:1(15Z)); Ganglioside GT2 (d18:1/25:0); Ganglioside GT2 (d18:1/26:0); Ganglioside GT2 (d18:1/26:1(17Z)); Ganglioside GT3 (d18:0/12:0); Ganglioside GT3 (d18:0/14:0); Ganglioside GT3 (d18:0/16:0); Ganglioside GT3 (d18:0/18:0); Ganglioside GT3 (d18:0/18:1(11Z)); Ganglioside GT3 (d18:0/18:1(9Z)); Ganglioside GT3 (d18:0/20:0); Ganglioside GT3 (d18:0/22:0); Ganglioside GT3 (d18:0/22:1(13Z)); Ganglioside GT3 (d18:0/23:0); Ganglioside GT3 (d18:0/24:0); Ganglioside GT3 (d18:0/24:1(15Z)); Ganglioside GT3 (d18:0/25:0); Ganglioside GT3 (d18:0/26:0); Ganglioside GT3 (d18:0/26:1(17Z)); Ganglioside GT3 (d18:1/12:0); Ganglioside GT3 (d18:1/14:0); Ganglioside GT3 (d18:1/16:0); Ganglioside GT3 (d18:1/18:0); Ganglioside GT3 (d18:1/18:1(11Z)); Ganglioside GT3 (d18:1/18:1(9Z)); Ganglioside GT3 (d18:1/20:0); Ganglioside GT3 (d18:1/22:0); Ganglioside GT3 (d18:1/22:1(13Z)); Ganglioside GT3 (d18:1/23:0); Ganglioside GT3 (d18:1/24:0); Ganglioside GT3 (d18:1/24:1(15Z)); Ganglioside GT3 (d18:1/25:0); Ganglioside GT3 (d18:1/26:0); Ganglioside GT3 (d18:1/26:1(17Z)); Ganglioside GD3 (d18:1/12:0); Ganglioside GD3 (d18:1/9Z-18:1); Ganglioside GD3 (d18:1/16:0); Ganglioside GD3 (d18:1/18:0); Ganglioside GD3 (d18:1/20:0); Ganglioside GD3 (d18:1/22:0); Ganglioside GD3 (d18:1/24:1(15Z)); Ganglioside GD3 (d18:1/26:1(17Z)); Ganglioside GD3 (d18:1/26:0); Ganglioside GD3 (d18:1/24:0); Ganglioside GD3 (d18:1/25:0); Ganglioside GD2 (d18:1/12:0); Ganglioside GD2 (d18:1/9Z-18:1); Ganglioside GD2 (d18:1/16:0); Ganglioside GD2 (d18:1/18:0); Ganglioside GD2 (d18:1/20:0); Ganglioside GD2 (d18:1/22:0); Ganglioside GD2 (d18:1/24:1(15Z)); Ganglioside GD2 (d18:1/26:1(15Z)); Ganglioside GD2 (d18:1/26:0); Ganglioside GD2 (d18:1/24:0); Ganglioside GD2 (d18:1/25:0); Ganglioside GD1a (d18:0/12:0); Ganglioside GD1a (d18:0/14:0); Ganglioside GD1a (d18:0/16:0); Ganglioside GD1a (d18:0/18:0); Ganglioside GD1a (d18:0/18:1(11Z)); Ganglioside GD1a (d18:0/18:1(9Z)); Ganglioside GD1a (d18:0/20:0); Ganglioside GD1a (d18:0/22:0); Ganglioside GD1a (d18:0/22:1(13Z)); Ganglioside GD1a (d18:0/23:0); Ganglioside GD1a (d18:0/24:0); Ganglioside GD1a (d18:0/24:1(15Z)); Ganglioside GD1a (d18:0/25:0); Ganglioside GD1a (d18:0/26:0); Ganglioside GD1a (d18:0/26:1(17Z)); Ganglioside GD1a (d18:1/12:0); Ganglioside GD1a (d18:1/14:0); Ganglioside GD1a (d18:1/16:0); Ganglioside GD1a (d18:1/18:0); Ganglioside GD1a (d18:1/18:1(11Z)); Ganglioside GD1a (d18:1/18:1(9Z)); Ganglioside GD1a (d18:1/20:0); Ganglioside GD1a (d18:1/22:0); Ganglioside GD1a (d18:1/22:1(13Z)); Ganglioside GD1a (d18:1/23:0); Ganglioside GD1a (d18:1/24:0); Ganglioside GD1a (d18:1/24:1(15Z)); Ganglioside GD1a (d18:1/25:0); Ganglioside GD1a (d18:1/26:0); Ganglioside GD1a (d18:1/26:1(17Z)); Ganglioside GD1b (d18:0/12:0); Ganglioside GD1b (d18:0/14:0); Ganglioside GD1b (d18:0/16:0); Ganglioside GD1b (d18:0/18:0); Ganglioside GD1b (d18:0/18:1(11Z)); Ganglioside GD1b (d18:0/18:1(9Z)); Ganglioside GD1b (d18:0/20:0); Ganglioside GD1b (d18:0/22:0); Ganglioside GD1b (d18:0/22:1(13Z)); Ganglioside GD1b (d18:0/23:0); Ganglioside GD1b (d18:0/24:0); Ganglioside GD1b (d18:0/24:1(15Z)); Ganglioside GD1b (d18:0/25:0); Ganglioside GD1b (d18:0/26:0); Ganglioside GD1b (d18:0/26:1(17Z)); Ganglioside GD1b (d18:1/12:0); Ganglioside GD1b (d18:1/14:0); Ganglioside GD1b (d18:1/16:0); Ganglioside GD1b (d18:1/18:0); Ganglioside GD1b (d18:1/18:1(11Z)); Ganglioside GD1b (d18:1/18:1(9Z)); Ganglioside GD1b (d18:1/20:0); Ganglioside GD1b (d18:1/22:0); Ganglioside GD1b (d18:1/22:1(13Z)); Ganglioside GD1b (d18:1/23:0); Ganglioside GD1b (d18:1/24:0); Ganglioside GD1b (d18:1/24:1(15Z)); Ganglioside GD1b (d18:1/25:0); Ganglioside GD1b (d18:1/26:0); Ganglioside GD1b (d18:1/26:1(17Z)); Ganglioside GD2 (d18:0/12:0); Ganglioside GD2 (d18:0/14:0); Ganglioside GD2 (d18:0/16:0); Ganglioside GD2 (d18:0/18:0); Ganglioside GD2 (d18:0/18:1(11Z)); Ganglioside GD2 (d18:0/18:1(9Z)); Ganglioside GD2 (d18:0/20:0); Ganglioside GD2 (d18:0/22:0); Ganglioside GD2 (d18:0/22:1(13Z)); Ganglioside GD2 (d18:0/23:0); Ganglioside GD2 (d18:0/24:0); Ganglioside GD2 (d18:0/24:1(15Z)); Ganglioside GD2 (d18:0/25:0); Ganglioside GD2 (d18:0/26:0); Ganglioside GD2 (d18:0/26:1(17Z)); Ganglioside GD2 (d18:1/14:0); Ganglioside GD2 (d18:1/18:1(11Z)); Ganglioside GD2 (d18:1/22:1(13Z)); Ganglioside GD2 (d18:1/23:0); Ganglioside GD3 (d18:0/12:0); Ganglioside GD3 (d18:0/14:0); Ganglioside GD3 (d18:0/16:0); Ganglioside GD3 (d18:0/18:0); Ganglioside GD3 (d18:0/18:1(11Z)); Ganglioside GD3 (d18:0/18:1(9Z)); Ganglioside GD3 (d18:0/20:0); Ganglioside GD3 (d18:0/22:0); Ganglioside GD3 (d18:0/22:1(13Z)); Ganglioside GD3 (d18:0/23:0); Ganglioside GD3 (d18:0/24:0); Ganglioside GD3 (d18:0/24:1(15Z)); Ganglioside GD3 (d18:0/25:0); Ganglioside GD3 (d18:0/26:0); Ganglioside GD3 (d18:0/26:1(17Z)); Ganglioside GD3 (d18:1/14:0); Ganglioside GD3 (d18:1/18:1(11Z)); Ganglioside GD3 (d18:1/22:1(13Z)); Ganglioside GD3 (d18:1/23:0); Ganglioside GQ1c (d18:0/12:0); Ganglioside GQ1c (d18:0/14:0); Ganglioside GQ1c (d18:0/16:0); Ganglioside GQ1c (d18:0/18:0); Ganglioside GQ1c (d18:0/18:1(11Z)); Ganglioside GQ1c (d18:0/18:1(9Z)); Ganglioside GQ1c (d18:0/20:0); Ganglioside GQ1c (d18:0/22:0); Ganglioside GQ1c (d18:0/22:1(13Z)); Ganglioside GQ1c (d18:0/23:0); Ganglioside GQ1c (d18:0/24:0); Ganglioside GQ1c (d18:0/24:1(15Z)); Ganglioside GQ1c (d18:0/25:0); Ganglioside GQ1c (d18:0/26:0); Ganglioside GQ1c (d18:0/26:1(17Z)); Ganglioside GQ1c (d18:1/12:0); Ganglioside GQ1c (d18:1/14:0); Ganglioside GQ1c (d18:1/16:0); Ganglioside GQ1c (d18:1/18:0); Ganglioside GQ1c (d18:1/18:1(11Z)); Ganglioside GQ1c (d18:1/18:1(9Z)); Ganglioside GQ1c (d18:1/20:0); Ganglioside GQ1c (d18:1/22:0); Ganglioside GQ1c (d18:1/22:1(13Z)); Ganglioside GQ1c (d18:1/23:0); Ganglioside GQ1c (d18:1/24:0); Ganglioside GQ1c (d18:1/24:1(15Z)); Ganglioside GQ1c (d18:1/25:0); Ganglioside GQ1c (d18:1/26:0); Ganglioside GQ1c (d18:1/26:1(17Z)); SM(d18:1/26:1(17Z)); SM(d18:0/14:1(9Z)(OH)); SM(d18:0/16:1(9Z)(OH)); SM(d18:0/16:1(9Z)); SM(d18:0/20:2(11Z,14Z)); SM(d18:0/22:1(13Z)(OH)); SM(d18:0/22:2(13Z,16Z)(OH)); SM(d18:0/22:3(10Z,13Z,16Z)); SM(d18:0/24:1(15Z)(OH)); Palmityl-CoA; Coenzyme A

Pathways
Glycosylphosphatidylinositol (GPI)-anchor biosynthesis (map00563); glycosylphosphatidylinositol-anchor biosynthesis

Gene Ontology
Biological process: preassembly of GPI anchor in ER membrane; C-terminal protein lipidation
Cellular component: endoplasmic reticulum membrane; integral to membrane
Component: organelle membrane; endoplasmic reticulum membrane; integral to membrane; intrinsic to membrane; membrane part; membrane; cell part
Function: catalytic activity; transferase activity; transferase activity, transferring acyl groups
Molecular function: transferase activity, transferring acyl groups
Process: macromolecule metabolic process; macromolecule modification; protein modification process; metabolic process; protein amino acid lipidation; gpi anchor biosynthetic process

References
PMID 14702039, PMID 17924679, PMID 14517336

Protein: Phosphatidylinositol-glycan biosynthesis class W protein (gene PIGW, UniProt Q7Z7B1, HMDBP02977); also called PIG-W (part 2 of 2)